bacIII-FNE-F8 (celawson87/reverseEcology): Histidine metabolism
Organism: an organism or community that the file does not name
17 reactions and 17 genes.
The model file names no subsystems; reactions are grouped by the subsystem or pathway that their identifiers have in BiGG, VMH, KEGG or MetaCyc, so a group may be only a fragment of its pathway.

- H2O + L-histidinol-phosphate → Phosphate + H+ + L-Histidinol in the cytosol. L-Histidinol-phosphate phosphohydrolase (EC 3.1.3.15), encoded by bacIII-FNE-F8_CDS_9753.
- NAD + L-Histidinol ⇌ NADH + H+ + L-Histidinal in the cytosol. L-Histidinol:NAD+ oxidoreductase (EC 1.1.1.23), encoded by bacIII-FNE-F8_CDS_9755.
- H2O + NAD + L-Histidinal → NADH + 2 H+ + L-Histidine in the cytosol. L-Histidinal:NAD+ oxidoreductase (EC 1.1.1.23), encoded by bacIII-FNE-F8_CDS_9755.
- L-Histidine → NH3 + Urocanate in the cytosol. L-Histidine ammonia-lyase (EC 4.3.1.3), encoded by bacIII-FNE-F8_CDS_7355.
- 4-Imidazolone-5-propanoate ⇌ H2O + Urocanate in the cytosol. 4,5-Dihydro-4-oxo-5-imidazolepropanoate hydro-lyase (EC 4.2.1.49), encoded by bacIII-FNE-F8_CDS_8222.
- H2O + NAD + Imidazole acetaldehyde → NADH + 2 H+ + 4-Imidazoleacetate in the cytosol. Imidazole acetaldehyde:NAD+ oxidoreductase (EC 1.2.1.3), encoded by bacIII-FNE-F8_CDS_5856.
- H2O + 4-Imidazolone-5-propanoate → N-Formimino-L-glutamate in the cytosol. 4-imidazolone-5-propanoate amidohydrolase (EC 3.5.2.7), encoded by bacIII-FNE-F8_CDS_7006.
- H2O + N-Formimino-L-glutamate ⇌ NH3 + N-Formyl-L-glutamate in the cytosol. N-Formimino-L-glutamate iminohydrolase (EC 3.5.3.13), encoded by bacIII-FNE-F8_CDS_5858.
- H2O + N-Formyl-L-glutamate ⇌ L-Glutamate + Formate in the cytosol. N-Formyl-L-glutamate amidohydrolase (EC 3.5.1.68), encoded by bacIII-FNE-F8_CDS_5504.
- 2-Oxoglutarate + L-histidinol-phosphate ⇌ L-Glutamate + imidazole acetol-phosphate in the cytosol. 5-Amino-2-oxopentanoate:2-oxoglutarate aminotransferase (EC 2.6.1.9), encoded by (bacIII-FNE-F8_CDS_9754 or bacIII-FNE-F8_CDS_6654) and unknown gene.
- L-Glutamate + Formamide → H2O + N-Formimino-L-glutamate in the cytosol. N-Formimino-L-glutamate formiminohydrolase (EC 3.5.3.8), encoded by bacIII-FNE-F8_CDS_7346.
- ATP + PRPP → PPi + Phosphoribosyl-ATP in the cytosol. 1-(5-Phospho-D-ribosyl)-ATP:pyrophosphate phosphoribosyl-transferase (EC 2.4.2.17), encoded by bacIII-FNE-F8_CDS_9756.
- H2O + Phosphoribosyl-ATP → PPi + Phosphoribosyl-AMP in the cytosol. Phosphoribosyl-ATP pyrophosphohydrolase (EC 3.6.1.31), encoded by bacIII-FNE-F8_CDS_9749 and bacIII-FNE-F8_CDS_9749.
- H2O + Phosphoribosyl-AMP ⇌ phosphoribosylformiminoaicar-phosphate in the cytosol. 1-(5-phospho-D-ribosyl)-AMP 1,6-hydrolase (EC 3.5.4.19), encoded by bacIII-FNE-F8_CDS_9749 and bacIII-FNE-F8_CDS_9749.
- phosphoribosylformiminoaicar-phosphate ⇌ phosphoribulosylformimino-AICAR-phosphate in the cytosol. N-(5'-Phospho-D-ribosylformimino)-5-amino-1- (EC 5.3.1.16), encoded by bacIII-FNE-F8_CDS_9751 or bacIII-FNE-F8_CDS_5761.
- L-Glutamine + phosphoribulosylformimino-AICAR-phosphate → L-Glutamate + H+ + D-erythro-imidazol-glycerol-phosphate + AICAR in the cytosol. Imidazole-glycerol-3-phosphate synthase (EC 2.4.2.-, 4.1.3.-, 4.3.2.10), encoded by bacIII-FNE-F8_CDS_9750 and bacIII-FNE-F8_CDS_9752.
- D-erythro-imidazol-glycerol-phosphate → H2O + imidazole acetol-phosphate in the cytosol. D-erythro-1-(Imidazol-4-yl)glycerol 3-phosphate hydro-lyase (EC 4.2.1.19), encoded by bacIII-FNE-F8_CDS_9753.